One subsystem of Model Exported from COBRA Toolbox (bnsb-lab-iith/NAViFluX), a genome-scale metabolic model of an organism or community that the file does not name: 7 reactions and 10 genes.

1. L-Tyrosine => Tyramine + CO2
   L-Tyrosine -> CO2 + Tyramine  (cytosol)
   Genes: CNAG_00966

2. Tyramine + Oxygen + NADH + H+ <=> Dopamine + NAD+ + H2O
   NADH + Oxygen + H+ + Tyramine <-> H2O + NAD+ + Dopamine  (cytosol)
   Genes: CNAG_03009

3. Dopamine + H2O + Oxygen <=> 3,4-Dihydroxyphenylacetaldehyde + Ammonia + Hydrogen peroxide
   H2O + Oxygen + Dopamine <-> Ammonia + Hydrogen peroxide + 3,4-Dihydroxyphenylacetaldehyde  (cytosol)
   Genes: CNAG_05114 or CNAG_05027

4. 3,4-Dihydroxy-L-phenylalanine <=> Dopamine + CO2
   3,4-Dihydroxy-L-phenylalanine <-> CO2 + Dopamine  (cytosol)
   Genes: CNAG_00966

5. L-Tyrosine + 2-Oxoglutarate <=> 3-(4-Hydroxyphenyl)pyruvate + L-Glutamate
   2-Oxoglutarate + L-Tyrosine <-> L-Glutamate + 3-(4-Hydroxyphenyl)pyruvate  (cytosol)
   Genes: CNAG_05676 or CNAG_05820 or CNAG_03812 or CNAG_05676 or CNAG_03828 or CNAG_06555 or CNAG_03808

6. Oxygen + 2 L-Tyrosine <=> 2 3,4-Dihydroxy-L-phenylalanine
   Oxygen + 2 L-Tyrosine <-> 2 3,4-Dihydroxy-L-phenylalanine  (cytosol)
   Genes: CNAG_03009

7. Oxygen + L-Tyrosine + 2 H+ <=> H2O + 3,4-Dihydroxy-L-phenylalanine
   Oxygen + 2 H+ + L-Tyrosine <-> H2O + 3,4-Dihydroxy-L-phenylalanine  (cytosol)
   Genes: CNAG_03009

Subsystem: Isoquinoline alkaloid biosynthesis